A KEGG organism pathway
Organism: Acetobacter pasteurianus IFO 3283-03 (Prokaryotes > Bacteria > Alphaproteobacteria > Acetobacter)
The steps and any description are KEGG's general ones. This genome's genes are matched to them by orthology.

## Reaction sequence 1
Step 1: L-Glutamate => N-Acetyl-L-glutamate. Acetyl-CoA + L-Glutamate <=> CoA + N-Acetyl-L-glutamate (R00259, EC 2.3.1.1). Catalysed by glutamate N-acetyltransferase / amino-acid N-acetyltransferase: argJ (APA03_26310).
Step 2: N-Acetyl-L-glutamate => N-Acetyl-L-glutamate 5-phosphate. ATP + N-Acetyl-L-glutamate <=> ADP + N-Acetyl-L-glutamate 5-phosphate (R02649, EC 2.7.2.8). Catalysed by acetylglutamate kinase: APA03_06680.
Step 3: N-Acetyl-L-glutamate 5-phosphate => N-Acetyl-L-glutamate 5-semialdehyde. N-Acetyl-L-glutamate 5-semialdehyde + Orthophosphate + NADP+ <=> N-Acetyl-L-glutamate 5-phosphate + NADPH + H+ (R03443, EC 1.2.1.38). Catalysed by N-acetyl-gamma-glutamyl-phosphate reductase: APA03_03310.
Step 4: N-Acetyl-L-glutamate 5-semialdehyde => N-Acetylornithine. N-Acetylornithine + 2-Oxoglutarate <=> N-Acetyl-L-glutamate 5-semialdehyde + L-Glutamate (R02283, EC 2.6.1.11). Catalysed by acetylornithine/N-succinyldiaminopimelate aminotransferase: APA03_07300.
Step 5: N-Acetylornithine => L-Ornithine. N-Acetylornithine + H2O <=> Acetate + L-Ornithine (R00669, EC 3.5.1.16). Catalysed by acetylornithine deacetylase: argE (APA03_41960). Alternatively: N-Acetylornithine + L-Glutamate <=> L-Ornithine + N-Acetyl-L-glutamate (R02282, EC 2.3.1.35). Catalysed by glutamate N-acetyltransferase / amino-acid N-acetyltransferase: argJ.

## Reaction sequence 2
Step 1: Carbamoyl phosphate + L-Ornithine => L-Citrulline. Carbamoyl phosphate + L-Ornithine <=> Orthophosphate + L-Citrulline (R01398, EC 2.1.3.3). Catalysed by ornithine carbamoyltransferase: APA03_07290.
Step 2: L-Citrulline + L-Aspartate => N-(L-Arginino)succinate. ATP + L-Citrulline + L-Aspartate <=> AMP + Diphosphate + N-(L-Arginino)succinate (R01954, EC 6.3.4.5). Catalysed by argininosuccinate synthase: APA03_14980.
Step 3: N-(L-Arginino)succinate => L-Arginine + Fumarate. N-(L-Arginino)succinate <=> Fumarate + L-Arginine (R01086, EC 4.3.2.1). Catalysed by argininosuccinate lyase: APA03_08650.

## Reaction sequence 3 (genes listed for only part of it)
Step 1: Ammonia => L-Glutamine. ATP + L-Glutamate + Ammonia <=> ADP + Orthophosphate + L-Glutamine (R00253, EC 6.3.1.2). Catalysed by glutamine synthetase: APA03_06310.
Step 2: L-Glutamine => Carbamoyl phosphate. 2 ATP + L-Glutamine + HCO3- + H2O <=> 2 ADP + Orthophosphate + L-Glutamate + Carbamoyl phosphate (R00575, EC 6.3.5.5). Catalysed by carbamoyl-phosphate synthase large subunit: APA03_09870; carbamoyl-phosphate synthase small subunit: APA03_09880.
Step 3: Carbamoyl phosphate => L-Citrulline. Reaction R01398 (APA03_07290), as in step 1 of reaction sequence 2.
Step 4: L-Citrulline => N-(L-Arginino)succinate. Reaction R01954 (APA03_14980), as in step 2 of reaction sequence 2.
Step 5: N-(L-Arginino)succinate => L-Arginine. Reaction R01086 (APA03_08650), as in step 3 of reaction sequence 2.
Step 6: L-Arginine => CO2 + Ammonia. Reaction R13308. No gene is listed for this step.

## Further reactions
* N-Acetyl-L-citrulline => L-Citrulline. N-Acetyl-L-citrulline + H2O <=> Acetate + L-Citrulline (R09107, EC 3.5.1.16). Catalysed by acetylornithine deacetylase: argE.
* L-Glutamine => Ammonia. L-Glutamine + H2O <=> L-Glutamate + Ammonia (R00256, EC 3.5.1.2, 6.3.5.5). Catalysed by carbamoyl-phosphate synthase large subunit: APA03_09870; carbamoyl-phosphate synthase small subunit: APA03_09880; phosphoribosylformylglycinamidine synthase subunit PurQ / glutaminase: APA03_12030.
* Urea <=> Urea-1-carboxylate. ATP + Urea + HCO3- <=> ADP + Orthophosphate + Urea-1-carboxylate (R00774, EC 6.3.4.6). Catalysed by urea/guanidine carboxylase: APA03_13990.
* Urea-1-carboxylate => CO2. Urea-1-carboxylate + H2O <=> 2 CO2 + 2 Ammonia (R00005, EC 3.5.1.54). Catalysed by allophanate hydrolase: APA03_14000.
* Urea => Ammonia + HCO3-. Urea + 2 H2O <=> HCO3- + 2 Ammonia (R13420, EC 3.5.1.5). Catalysed by urease subunit alpha: APA03_23440; urease subunit beta: APA03_23450; urease subunit gamma: APA03_23460.
* 2-Oxoglutarate => L-Glutamate. L-Aspartate + 2-Oxoglutarate <=> Oxaloacetate + L-Glutamate (R00355, EC 2.6.1.1). Catalysed by aspartate aminotransferase: APA03_19530, APA03_19540, APA03_20750.

## Compounds on the reference map, across all species
CO2; Ammonia; L-Glutamate; 2-Oxoglutarate; L-Aspartate; L-Arginine; L-Glutamine; L-Ornithine; Urea; Fumarate; Carbamoyl phosphate; HCO3-; L-Citrulline; N-Acetylornithine; N-Acetyl-L-glutamate; Urea-1-carboxylate; N-Acetyl-L-glutamate 5-semialdehyde; N-(L-Arginino)succinate; N-Acetyl-L-glutamate 5-phosphate; N-Acetyl-L-citrulline; LysW-L-glutamate; LysW-L-glutamyl 5-phosphate; LysW-L-glutamate 5-semialdehyde; LysW-L-ornithine

The pathway described above: Arginine biosynthesis - Acetobacter pasteurianus IFO 3283-03
KEGG pathway apf00220
Class: Metabolism > Amino acid metabolism

## Modules complete in this genome
* Ornithine biosynthesis, glutamate => ornithine (M00028)
* Arginine biosynthesis, ornithine => arginine (M00844)

## Related pathways
* Citrate cycle (TCA cycle); Pyrimidine metabolism; Alanine, aspartate and glutamate metabolism; Arginine and proline metabolism; D-Amino acid metabolism; Nitrogen metabolism
